A KEGG organism pathway
Organism: Burkholderiales bacterium GJ-E10 (Prokaryotes > Bacteria > Betaproteobacteria > unclassified Burkholderiales)
Genes are placed on KEGG's reference pathway by orthology. The organism may not use every step.
Only part of this genome's gene assignments is listed here.

Reaction sequence 1:
1. GTP => Formamidopyrimidine nucleoside triphosphate. GTP + H2O <=> Formamidopyrimidine nucleoside triphosphate (R00428, EC 3.5.4.16). Catalysed by GTP cyclohydrolase IB: E1O_25580.
2. Formamidopyrimidine nucleoside triphosphate => 2,5-Diaminopyrimidine nucleoside triphosphate. Formamidopyrimidine nucleoside triphosphate + H2O <=> 2,5-Diaminopyrimidine nucleoside triphosphate + Formate (R05046, EC 3.5.4.16). Catalysed by GTP cyclohydrolase IB: E1O_25580.
3. 2,5-Diaminopyrimidine nucleoside triphosphate <=> 2,5-Diamino-6-(5'-triphosphoryl-3',4'-trihydroxy-2'-oxopentyl)-amino-4-oxopyrimidine (R05048, EC 3.5.4.16). Catalysed by GTP cyclohydrolase IB: E1O_25580.
4. 2,5-Diamino-6-(5'-triphosphoryl-3',4'-trihydroxy-2'-oxopentyl)-amino-4-oxopyrimidine => 7,8-Dihydroneopterin 3'-triphosphate. 7,8-Dihydroneopterin 3'-triphosphate + H2O <=> 2,5-Diamino-6-(5'-triphosphoryl-3',4'-trihydroxy-2'-oxopentyl)-amino-4-oxopyrimidine (R04639, EC 3.5.4.16). Catalysed by GTP cyclohydrolase IB: E1O_25580.
5. 7,8-Dihydroneopterin 3'-triphosphate => 6-Carboxy-5,6,7,8-tetrahydropterin. 7,8-Dihydroneopterin 3'-triphosphate + H2O <=> 6-Carboxy-5,6,7,8-tetrahydropterin + Acetaldehyde + Triphosphate (R09959, EC 4.1.2.50). Catalysed by 6-pyruvoyltetrahydropterin/6-carboxytetrahydropterin synthase: E1O_16230.
6. 6-Carboxy-5,6,7,8-tetrahydropterin => 7-Carboxy-7-carbaguanine. 6-Carboxy-5,6,7,8-tetrahydropterin <=> 7-Carboxy-7-carbaguanine + Ammonia (R10002, EC 4.3.99.3). Catalysed by 7-carboxy-7-deazaguanine synthase: E1O_16220.
7. 7-Carboxy-7-carbaguanine => 7-Cyano-7-carbaguanine. 2 ATP + Ammonia + 7-Carboxy-7-carbaguanine <=> 2 AMP + 2 Diphosphate + 7-Cyano-7-carbaguanine (R09978, EC 6.3.4.20). Catalysed by 7-cyano-7-deazaguanine synthase: E1O_29430.
8. 7-Cyano-7-carbaguanine => 7-Aminomethyl-7-carbaguanine. 7-Aminomethyl-7-carbaguanine + 2 NADP+ <=> 7-Cyano-7-carbaguanine + 2 NADPH + 2 H+ (R07605, EC 1.7.1.13). Catalysed by 7-cyano-7-deazaguanine reductase: E1O_08770.

Reaction sequence 2 (genes listed for only part of it):
1. GTP => Formamidopyrimidine nucleoside triphosphate. Reaction R00428 (E1O_25580), as in step 1 of reaction sequence 1.
2. Formamidopyrimidine nucleoside triphosphate => 2,5-Diaminopyrimidine nucleoside triphosphate. Reaction R05046 (E1O_25580), as in step 2 of reaction sequence 1.
3. 2,5-Diaminopyrimidine nucleoside triphosphate => 2,5-Diamino-6-(5'-triphosphoryl-3',4'-trihydroxy-2'-oxopentyl)-amino-4-oxopyrimidine. Reaction R05048 (E1O_25580), as in step 3 of reaction sequence 1.
4. 2,5-Diamino-6-(5'-triphosphoryl-3',4'-trihydroxy-2'-oxopentyl)-amino-4-oxopyrimidine => 7,8-Dihydroneopterin 3'-triphosphate. Reaction R04639 (E1O_25580), as in step 4 of reaction sequence 1.
5. 7,8-Dihydroneopterin 3'-triphosphate => Dihydroneopterin phosphate. Reaction R04638.
6. Dihydroneopterin phosphate => 7,8-Dihydroneopterin. Reaction R04621.
7. 7,8-Dihydroneopterin => 6-(Hydroxymethyl)-7,8-dihydropterin. 7,8-Dihydroneopterin <=> Glycolaldehyde + 6-(Hydroxymethyl)-7,8-dihydropterin (R03504, EC 4.1.2.25). Catalysed by 7,8-dihydroneopterin aldolase/epimerase/oxygenase: E1O_26580.
8. 6-(Hydroxymethyl)-7,8-dihydropterin => 6-Hydroxymethyl-7,8-dihydropterin diphosphate. ATP + 6-(Hydroxymethyl)-7,8-dihydropterin <=> AMP + 6-Hydroxymethyl-7,8-dihydropterin diphosphate (R03503, EC 2.7.6.3). Catalysed by 2-amino-4-hydroxy-6-hydroxymethyldihydropteridine diphosphokinase: E1O_15150.
9. From the product of step 7: 6-(Hydroxymethyl)-7,8-dihydropterin => Dihydropteroate. 6-(Hydroxymethyl)-7,8-dihydropterin + 4-Aminobenzoate <=> Dihydropteroate + H2O (R03066, EC 2.5.1.15). Catalysed by dihydropteroate synthase: E1O_03900.
10. From the product of step 8: 6-Hydroxymethyl-7,8-dihydropterin diphosphate => Dihydropteroate. 6-Hydroxymethyl-7,8-dihydropterin diphosphate + 4-Aminobenzoate <=> Diphosphate + Dihydropteroate (R03067, EC 2.5.1.15). Catalysed by dihydropteroate synthase: E1O_03900.
11. Dihydropteroate => Dihydrofolate. ATP + Dihydropteroate + L-Glutamate <=> ADP + Orthophosphate + Dihydrofolate (R02237, EC 6.3.2.12, 6.3.2.17). Catalysed by dihydrofolate synthase / folylpolyglutamate synthase: E1O_09430.
12. Dihydrofolate <=> Tetrahydrofolate. Tetrahydrofolate + NAD+ <=> Dihydrofolate + NADH + H+ (R00936, EC 1.5.1.3). Catalysed by dihydrofolate reductase: E1O_01270. Alternatively: Tetrahydrofolate + NADP+ <=> Dihydrofolate + NADPH + H+ (R00939, EC 1.5.1.3). Catalysed by dihydrofolate reductase: E1O_01270.

Further reactions:
GTP => 2,5-Diamino-6-(5-phospho-D-ribosylamino)pyrimidin-4(3H)-one. GTP + 4 H2O <=> Formate + 2,5-Diamino-6-(5-phospho-D-ribosylamino)pyrimidin-4(3H)-one + 2 Orthophosphate (R00425, EC 3.5.4.25). Catalysed by 3,4-dihydroxy 2-butanone 4-phosphate synthase / GTP cyclohydrolase II: E1O_22220.
7,8-Dihydroneopterin 3'-triphosphate => 6-Pyruvoyltetrahydropterin. 7,8-Dihydroneopterin 3'-triphosphate <=> 6-Pyruvoyltetrahydropterin + Triphosphate (R04286, EC 4.2.3.12). Catalysed by 6-pyruvoyltetrahydropterin/6-carboxytetrahydropterin synthase: E1O_16230.
GTP => (8S)-3',8-Cyclo-7,8-dihydroguanosine 5'-triphosphate. GTP + S-Adenosyl-L-methionine + Reduced acceptor <=> (8S)-3',8-Cyclo-7,8-dihydroguanosine 5'-triphosphate + 5'-Deoxyadenosine + L-Methionine + Acceptor (R09394, EC 4.1.99.22). Catalysed by GTP 3',8-cyclase: E1O_19230.
Precursor Z => Molybdopterin. Precursor Z + 2 Thiocarboxy-[sulfur-carrier protein] <=> Molybdopterin + 2 Sulfur-carrier protein (R09395, EC 2.8.1.12). Catalysed by molybdopterin synthase catalytic subunit: E1O_19270.
Adenylated molybdopterin => Molybdoenzyme molybdenum cofactor. Adenylated molybdopterin + Molybdate <=> Molybdoenzyme molybdenum cofactor + AMP + H2O (R09735, EC 2.10.1.1). Catalysed by molybdopterin molybdotransferase: E1O_19250.
7,8-Dihydroneopterin => 7,8-Dihydroxanthopterin. 7,8-Dihydroneopterin + Oxygen <=> 7,8-Dihydroxanthopterin + Formate + Glycolaldehyde (R11037, EC 1.13.11.81). Catalysed by 7,8-dihydroneopterin aldolase/epimerase/oxygenase: E1O_26580.
7,8-Dihydroneopterin <=> 7,8-Dihydromonapterin (R11073, EC 5.1.99.8). Catalysed by 7,8-dihydroneopterin aldolase/epimerase/oxygenase: E1O_26580.
Dihydrofolate <=> Folate. Dihydrofolate + NAD+ <=> Folate + NADH + H+ (R02235, EC 1.5.1.3). Catalysed by dihydrofolate reductase: E1O_01270.
Folate => Tetrahydrofolate. Tetrahydrofolate + 2 NAD+ <=> Folate + 2 NADH + 2 H+ (R00937, EC 1.5.1.3). Catalysed by dihydrofolate reductase: E1O_01270.
Tetrahydrofolate <=> THF-L-glutamate. ATP + Tetrahydrofolate + L-Glutamate <=> ADP + Orthophosphate + THF-L-glutamate (R00942, EC 6.3.2.17). Catalysed by dihydrofolate synthase / folylpolyglutamate synthase: E1O_09430.
Folate => Tetrahydrofolate. Tetrahydrofolate + 2 NADP+ <=> Folate + 2 NADPH + 2 H+ (R00940, EC 1.5.1.3). Catalysed by dihydrofolate reductase: E1O_01270.
Dihydrofolate <=> Folate. Dihydrofolate + NADP+ <=> Folate + NADPH + H+ (R02236, EC 1.5.1.3). Catalysed by dihydrofolate reductase: E1O_01270.
4a-Hydroxytetrahydrobiopterin => Dihydrobiopterin. 4a-Hydroxytetrahydrobiopterin <=> Dihydrobiopterin + H2O (R04734, EC 4.2.1.96). Catalysed by 4a-hydroxytetrahydrobiopterin dehydratase: E1O_00350.
7,8-Dihydrobiopterin => Tetrahydrobiopterin. Tetrahydrobiopterin + NADP+ <=> 7,8-Dihydrobiopterin + NADPH + H+ (R11765, EC 1.5.1.3). Catalysed by dihydrofolate reductase: E1O_01270.
Molybdoenzyme molybdenum cofactor => Guanylyl molybdenum cofactor. Molybdoenzyme molybdenum cofactor + GTP <=> Guanylyl molybdenum cofactor + Diphosphate (R11581, EC 2.7.7.77). Catalysed by molybdenum cofactor guanylyltransferase: E1O_19280.
Chorismate => 4-Amino-4-deoxychorismate. Chorismate + L-Glutamine <=> 4-Amino-4-deoxychorismate + L-Glutamate (R01716, EC 2.6.1.85). Catalysed by para-aminobenzoate synthetase component I: E1O_09800.
THF-polyglutamate <=> THF-polyglutamate. ATP + THF-polyglutamate(n) + L-Glutamate <=> ADP + Orthophosphate + THF-polyglutamate(n+1) (R04241, EC 6.3.2.17). Catalysed by dihydrofolate synthase / folylpolyglutamate synthase: E1O_09430.

The pathway described above: Folate biosynthesis - Burkholderiales bacterium GJ-E10
KEGG pathway bbag00790
Class: Metabolism > Metabolism of cofactors and vitamins

Modules complete in this genome:
PreQ1 biosynthesis, GTP => 7-Aminomethyl-7-deazaguanine (M00988)
